ecYeast7 (DD-DeCaF/model): Transport (part 5 of 28)
Organism: Saccharomyces cerevisiae S288C
4824 reactions and 133 genes.
The model file names no subsystems; reactions are grouped by the subsystem or pathway that their identifiers have in BiGG, VMH, KEGG or MetaCyc, so a group may be only a fragment of its pathway.

reaction | equation | compartment | EC | gene rule | PMID
phosphatidylcholine (1-16:0, 2-16:1) transport, ER membrane-lipid particle | phosphatidylcholine (1-16:0, 2-16:1) [endoplasmic reticulum membrane] => phosphatidylcholine (1-16:0, 2-16:1) [lipid particle] | several | - | - | -
phosphatidylcholine (1-16:0, 2-16:1) transport, ER membrane-lipid particle (reversible) | phosphatidylcholine (1-16:0, 2-16:1) [lipid particle] => phosphatidylcholine (1-16:0, 2-16:1) [endoplasmic reticulum membrane] | several | - | - | -
phosphatidylcholine (1-16:0, 2-16:1) transport, ER membrane-mitochondrial membrane | phosphatidylcholine (1-16:0, 2-16:1) [endoplasmic reticulum membrane] => phosphatidylcholine (1-16:0, 2-16:1) [mitochondrial membrane] | several | - | - | -
phosphatidylcholine (1-16:0, 2-16:1) transport, ER membrane-mitochondrial membrane (reversible) | phosphatidylcholine (1-16:0, 2-16:1) [mitochondrial membrane] => phosphatidylcholine (1-16:0, 2-16:1) [endoplasmic reticulum membrane] | several | - | - | -
phosphatidylcholine (1-16:0, 2-16:1) transport, ER membrane-cell envelope | phosphatidylcholine (1-16:0, 2-16:1) [endoplasmic reticulum membrane] => phosphatidylcholine (1-16:0, 2-16:1) [cell envelope] | several | - | - | -
phosphatidylcholine (1-16:0, 2-16:1) transport, ER membrane-cell envelope (reversible) | phosphatidylcholine (1-16:0, 2-16:1) [cell envelope] => phosphatidylcholine (1-16:0, 2-16:1) [endoplasmic reticulum membrane] | several | - | - | -
r_2948No1 | 2.01288e-05 prot_P40345 [cytoplasm] + diglyceride (1-16:0, 2-16:1) [endoplasmic reticulum membrane] + phosphatidylcholine (1-16:0, 2-16:1) [endoplasmic reticulum membrane] => triglyceride (1-16:0, 2-16:1, 3-16:1) [endoplasmic reticulum membrane] + 1-acylglycerophosphocholine (16:0) [endoplasmic reticulum membrane] | several | - | - | -
r_2886_REVNo1 | 2.01288e-05 prot_P40345 [cytoplasm] + triglyceride (1-16:0, 2-16:1, 3-16:1) [endoplasmic reticulum membrane] + 1-acylglycerophosphoethanolamine (18:0) [endoplasmic reticulum membrane] => diglyceride (1-16:0, 2-16:1) [endoplasmic reticulum membrane] + phosphatidylethanolamine (1-18:0, 2-16:1) [endoplasmic reticulum membrane] | several | - | - | -
arm_r_2528 | diglyceride (1-16:0, 2-16:1) [endoplasmic reticulum membrane] + CDP-choline [endoplasmic reticulum membrane] => pmet_r_2528 [cytoplasm] | several | - | - | -
r_2528No1 | pmet_r_2528 [cytoplasm] + 5.21159e-05 prot_P22140 [cytoplasm] => H+ [endoplasmic reticulum membrane] + CMP [endoplasmic reticulum membrane] + phosphatidylcholine (1-16:0, 2-16:1) [endoplasmic reticulum membrane] | several | - | - | -
r_2956No1 | 2.01288e-05 prot_P40345 [cytoplasm] + diglyceride (1-16:1, 2-16:1) [endoplasmic reticulum membrane] + phosphatidylcholine (1-16:0, 2-16:1) [endoplasmic reticulum membrane] => triglyceride (1-16:1, 2-16:1, 3-16:1) [endoplasmic reticulum membrane] + 1-acylglycerophosphocholine (16:0) [endoplasmic reticulum membrane] | several | - | - | -
TAG (1-16:1, 2-16:1, 3-16:1) transport, ER membrane-lipid particle | triglyceride (1-16:1, 2-16:1, 3-16:1) [endoplasmic reticulum membrane] => triglyceride (1-16:1, 2-16:1, 3-16:1) [lipid particle] | several | - | - | -
TAG (1-16:1, 2-16:1, 3-16:1) transport, ER membrane-lipid particle (reversible) | triglyceride (1-16:1, 2-16:1, 3-16:1) [lipid particle] => triglyceride (1-16:1, 2-16:1, 3-16:1) [endoplasmic reticulum membrane] | several | - | - | -
r_2892_REVNo1 | 2.01288e-05 prot_P40345 [cytoplasm] + triglyceride (1-16:1, 2-16:1, 3-16:1) [endoplasmic reticulum membrane] + 1-acylglycerophosphoethanolamine (16:0) [endoplasmic reticulum membrane] => diglyceride (1-16:1, 2-16:1) [endoplasmic reticulum membrane] + phosphatidylethanolamine (1-16:0, 2-16:1) [endoplasmic reticulum membrane] | several | - | - | -
diglyceride (1-16:1, 2-16:1) transport, ER membrane-Golgi membrane | diglyceride (1-16:1, 2-16:1) [endoplasmic reticulum membrane] => diglyceride (1-16:1, 2-16:1) [golgi membrane] | several | - | - | -
diglyceride (1-16:1, 2-16:1) transport, ER membrane-Golgi membrane (reversible) | diglyceride (1-16:1, 2-16:1) [golgi membrane] => diglyceride (1-16:1, 2-16:1) [endoplasmic reticulum membrane] | several | - | - | -
diglyceride (1-16:1, 2-16:1) transport, cytoplasm-ER membrane (reversible) | diglyceride (1-16:1, 2-16:1) [endoplasmic reticulum membrane] => diglyceride (1-16:1, 2-16:1) [cytoplasm] | several | - | - | -
diglyceride (1-16:1, 2-16:1) transport, cytoplasm-ER membrane | diglyceride (1-16:1, 2-16:1) [cytoplasm] => diglyceride (1-16:1, 2-16:1) [endoplasmic reticulum membrane] | several | - | - | -
arm_r_2370 | palmitoyl-CoA [endoplasmic reticulum membrane] + diglyceride (1-16:1, 2-16:1) [endoplasmic reticulum membrane] => pmet_r_2370 [cytoplasm] | several | - | - | -
r_2370No1 | pmet_r_2370 [cytoplasm] + 0.000241546 prot_P25628 [cytoplasm] => CoA [endoplasmic reticulum membrane] + triglyceride (1-16:1, 2-16:1, 3-16:0) [endoplasmic reticulum membrane] | several | - | - | -
TAG (1-16:1, 2-16:1, 3-16:0) transport, ER membrane-lipid particle | triglyceride (1-16:1, 2-16:1, 3-16:0) [endoplasmic reticulum membrane] => triglyceride (1-16:1, 2-16:1, 3-16:0) [lipid particle] | several | - | - | -
TAG (1-16:1, 2-16:1, 3-16:0) transport, ER membrane-lipid particle (reversible) | triglyceride (1-16:1, 2-16:1, 3-16:0) [lipid particle] => triglyceride (1-16:1, 2-16:1, 3-16:0) [endoplasmic reticulum membrane] | several | - | - | -
arm_r_3268 | triglyceride (1-16:1, 2-16:1, 3-16:0) [lipid particle] + H2O [lipid particle] => pmet_r_3268 [cytoplasm] | several | - | - | -
r_3268No1 | pmet_r_3268 [cytoplasm] + 5.17277e-08 prot_P38139 [cytoplasm] => H+ [lipid particle] + palmitate [lipid particle] + diglyceride (1-16:1, 2-16:1) [lipid particle] | several | - | - | -
diglyceride (1-16:1, 2-16:1) transport, cytoplasm-lipid particle (reversible) | diglyceride (1-16:1, 2-16:1) [lipid particle] => diglyceride (1-16:1, 2-16:1) [cytoplasm] | several | - | - | -
diglyceride (1-16:1, 2-16:1) transport, cytoplasm-lipid particle | diglyceride (1-16:1, 2-16:1) [cytoplasm] => diglyceride (1-16:1, 2-16:1) [lipid particle] | several | - | - | -
r_2402No1 | 0.000241546 prot_Q08650 [cytoplasm] + palmitoyl-CoA [lipid particle] + diglyceride (1-16:1, 2-16:1) [lipid particle] => CoA [lipid particle] + triglyceride (1-16:1, 2-16:1, 3-16:0) [lipid particle] | several | - | - | -
r_2410No1 | 2.01288e-05 prot_Q08650 [cytoplasm] + palmitoleoyl-CoA [lipid particle] + diglyceride (1-16:1, 2-16:1) [lipid particle] => CoA [lipid particle] + triglyceride (1-16:1, 2-16:1, 3-16:1) [lipid particle] | several | - | - | -
arm_r_3269 | triglyceride (1-16:1, 2-16:1, 3-16:1) [lipid particle] + H2O [lipid particle] => pmet_r_3269 [cytoplasm] | several | - | - | -
r_3269No1 | pmet_r_3269 [cytoplasm] + 5.17277e-08 prot_P38139 [cytoplasm] => H+ [lipid particle] + palmitoleate [lipid particle] + diglyceride (1-16:1, 2-16:1) [lipid particle] | several | - | - | -
r_2418No1 | 0.00334672 prot_Q08650 [cytoplasm] + stearoyl-CoA [lipid particle] + diglyceride (1-16:1, 2-16:1) [lipid particle] => CoA [lipid particle] + triglyceride (1-16:1, 2-16:1, 3-18:0) [lipid particle] | several | - | - | -
TAG (1-16:1, 2-16:1, 3-18:0) transport, ER membrane-lipid particle (reversible) | triglyceride (1-16:1, 2-16:1, 3-18:0) [lipid particle] => triglyceride (1-16:1, 2-16:1, 3-18:0) [endoplasmic reticulum membrane] | several | - | - | -
TAG (1-16:1, 2-16:1, 3-18:0) transport, ER membrane-lipid particle | triglyceride (1-16:1, 2-16:1, 3-18:0) [endoplasmic reticulum membrane] => triglyceride (1-16:1, 2-16:1, 3-18:0) [lipid particle] | several | - | - | -
arm_r_3270 | triglyceride (1-16:1, 2-16:1, 3-18:0) [lipid particle] + H2O [lipid particle] => pmet_r_3270 [cytoplasm] | several | - | - | -
r_3270No1 | pmet_r_3270 [cytoplasm] + 5.17277e-08 prot_P38139 [cytoplasm] => H+ [lipid particle] + stearate [lipid particle] + diglyceride (1-16:1, 2-16:1) [lipid particle] | several | - | - | -
r_2426No1 | 2.01288e-05 prot_Q08650 [cytoplasm] + oleoyl-CoA [lipid particle] + diglyceride (1-16:1, 2-16:1) [lipid particle] => CoA [lipid particle] + triglyceride (1-16:1, 2-16:1, 3-18:1) [lipid particle] | several | - | - | -
TAG (1-16:1, 2-16:1, 3-18:1) transport, ER membrane-lipid particle (reversible) | triglyceride (1-16:1, 2-16:1, 3-18:1) [lipid particle] => triglyceride (1-16:1, 2-16:1, 3-18:1) [endoplasmic reticulum membrane] | several | - | - | -
TAG (1-16:1, 2-16:1, 3-18:1) transport, ER membrane-lipid particle | triglyceride (1-16:1, 2-16:1, 3-18:1) [endoplasmic reticulum membrane] => triglyceride (1-16:1, 2-16:1, 3-18:1) [lipid particle] | several | - | - | -
arm_r_3271 | triglyceride (1-16:1, 2-16:1, 3-18:1) [lipid particle] + H2O [lipid particle] => pmet_r_3271 [cytoplasm] | several | - | - | -
r_3271No1 | pmet_r_3271 [cytoplasm] + 5.17277e-08 prot_P38139 [cytoplasm] => H+ [lipid particle] + oleate [lipid particle] + diglyceride (1-16:1, 2-16:1) [lipid particle] | several | - | - | -
r_3297No1 | 5.17277e-08 prot_P40308 [cytoplasm] + diglyceride (1-16:1, 2-16:1) [lipid particle] + H2O [lipid particle] => H+ [lipid particle] + palmitoleate [lipid particle] + 1-monoglyceride (16:1) [lipid particle] | several | - | - | -
r_3309No1 | 0.000245821 prot_P28321 [cytoplasm] + H2O [lipid particle] + 1-monoglyceride (16:1) [lipid particle] => H+ [lipid particle] + palmitoleate [lipid particle] + glycerol [lipid particle] | several | - | - | -
r_3271No2 | pmet_r_3271 [cytoplasm] + 5.17277e-08 prot_P36165 [cytoplasm] => H+ [lipid particle] + oleate [lipid particle] + diglyceride (1-16:1, 2-16:1) [lipid particle] | several | - | - | -
r_3271No3 | pmet_r_3271 [cytoplasm] + 5.17277e-08 prot_P40308 [cytoplasm] => H+ [lipid particle] + oleate [lipid particle] + diglyceride (1-16:1, 2-16:1) [lipid particle] | several | - | - | -
r_3271No4 | pmet_r_3271 [cytoplasm] + 5.17277e-08 prot_Q12043 [cytoplasm] => H+ [lipid particle] + oleate [lipid particle] + diglyceride (1-16:1, 2-16:1) [lipid particle] | several | - | - | -
r_2896_REVNo1 | 2.01288e-05 prot_P40345 [cytoplasm] + triglyceride (1-16:1, 2-16:1, 3-18:1) [endoplasmic reticulum membrane] + 1-acylglycerophosphoethanolamine (16:0) [endoplasmic reticulum membrane] => diglyceride (1-16:1, 2-16:1) [endoplasmic reticulum membrane] + phosphatidylethanolamine (1-16:0, 2-18:1) [endoplasmic reticulum membrane] | several | - | - | -
arm_r_2378 | palmitoleoyl-CoA [endoplasmic reticulum membrane] + diglyceride (1-16:1, 2-16:1) [endoplasmic reticulum membrane] => pmet_r_2378 [cytoplasm] | several | - | - | -
r_2378No1 | pmet_r_2378 [cytoplasm] + 2.01288e-05 prot_P25628 [cytoplasm] => CoA [endoplasmic reticulum membrane] + triglyceride (1-16:1, 2-16:1, 3-16:1) [endoplasmic reticulum membrane] | several | - | - | -
r_2893_REVNo1 | 2.01288e-05 prot_P40345 [cytoplasm] + triglyceride (1-16:1, 2-16:1, 3-16:1) [endoplasmic reticulum membrane] + 1-acylglycerophosphoethanolamine (16:1) [endoplasmic reticulum membrane] => diglyceride (1-16:1, 2-16:1) [endoplasmic reticulum membrane] + phosphatidylethanolamine (1-16:1, 2-16:1) [endoplasmic reticulum membrane] | several | - | - | -
arm_r_2386 | stearoyl-CoA [endoplasmic reticulum membrane] + diglyceride (1-16:1, 2-16:1) [endoplasmic reticulum membrane] => pmet_r_2386 [cytoplasm] | several | - | - | -
r_2386No1 | pmet_r_2386 [cytoplasm] + 0.00334672 prot_P25628 [cytoplasm] => CoA [endoplasmic reticulum membrane] + triglyceride (1-16:1, 2-16:1, 3-18:0) [endoplasmic reticulum membrane] | several | - | - | -
r_2386No2 | pmet_r_2386 [cytoplasm] + 0.00334672 prot_P53629 [cytoplasm] => CoA [endoplasmic reticulum membrane] + triglyceride (1-16:1, 2-16:1, 3-18:0) [endoplasmic reticulum membrane] | several | - | - | -
r_2386No3 | pmet_r_2386 [cytoplasm] + 0.00334672 prot_Q08650 [cytoplasm] => CoA [endoplasmic reticulum membrane] + triglyceride (1-16:1, 2-16:1, 3-18:0) [endoplasmic reticulum membrane] | several | - | - | -
arm_r_2394 | oleoyl-CoA [endoplasmic reticulum membrane] + diglyceride (1-16:1, 2-16:1) [endoplasmic reticulum membrane] => pmet_r_2394 [cytoplasm] | several | - | - | -
r_2394No1 | pmet_r_2394 [cytoplasm] + 2.01288e-05 prot_P25628 [cytoplasm] => CoA [endoplasmic reticulum membrane] + triglyceride (1-16:1, 2-16:1, 3-18:1) [endoplasmic reticulum membrane] | several | - | - | -
r_2897_REVNo1 | 2.01288e-05 prot_P40345 [cytoplasm] + triglyceride (1-16:1, 2-16:1, 3-18:1) [endoplasmic reticulum membrane] + 1-acylglycerophosphoethanolamine (16:1) [endoplasmic reticulum membrane] => diglyceride (1-16:1, 2-16:1) [endoplasmic reticulum membrane] + phosphatidylethanolamine (1-16:1, 2-18:1) [endoplasmic reticulum membrane] | several | - | - | -
r_2513No1 | 1.38889e-05 prot_Q12382 [cytoplasm] + diglyceride (1-16:1, 2-16:1) [endoplasmic reticulum membrane] + CTP [endoplasmic reticulum membrane] => H+ [endoplasmic reticulum membrane] + phosphatidate (1-16:1, 2-16:1) [endoplasmic reticulum membrane] + CDP [endoplasmic reticulum membrane] | several | - | - | -
phosphatidate (1-16:1, 2-16:1) transport, ER membrane-mitochondrial membrane | phosphatidate (1-16:1, 2-16:1) [endoplasmic reticulum membrane] => phosphatidate (1-16:1, 2-16:1) [mitochondrial membrane] | several | - | - | -
phosphatidate (1-16:1, 2-16:1) transport, ER membrane-mitochondrial membrane (reversible) | phosphatidate (1-16:1, 2-16:1) [mitochondrial membrane] => phosphatidate (1-16:1, 2-16:1) [endoplasmic reticulum membrane] | several | - | - | -
phosphatidate (1-16:1, 2-16:1) transport, ER membrane-Golgi membrane | phosphatidate (1-16:1, 2-16:1) [endoplasmic reticulum membrane] => phosphatidate (1-16:1, 2-16:1) [golgi membrane] | several | - | - | -
phosphatidate (1-16:1, 2-16:1) transport, ER membrane-Golgi membrane (reversible) | phosphatidate (1-16:1, 2-16:1) [golgi membrane] => phosphatidate (1-16:1, 2-16:1) [endoplasmic reticulum membrane] | several | - | - | -
phosphatidate (1-16:1, 2-16:1) transport, ER membrane-vacuolar membrane | phosphatidate (1-16:1, 2-16:1) [endoplasmic reticulum membrane] => phosphatidate (1-16:1, 2-16:1) [vacuolar membrane] | several | - | - | -
phosphatidate (1-16:1, 2-16:1) transport, ER membrane-vacuolar membrane (reversible) | phosphatidate (1-16:1, 2-16:1) [vacuolar membrane] => phosphatidate (1-16:1, 2-16:1) [endoplasmic reticulum membrane] | several | - | - | -
phosphatidate (1-16:1, 2-16:1) transport, cell envelope-ER membrane (reversible) | phosphatidate (1-16:1, 2-16:1) [endoplasmic reticulum membrane] => phosphatidate (1-16:1, 2-16:1) [cell envelope] | several | - | - | -
phosphatidate (1-16:1, 2-16:1) transport, cell envelope-ER membrane | phosphatidate (1-16:1, 2-16:1) [cell envelope] => phosphatidate (1-16:1, 2-16:1) [endoplasmic reticulum membrane] | several | - | - | -
r_2346No1 | 3.33467e-07 prot_P32567 [cytoplasm] + H2O [endoplasmic reticulum membrane] + phosphatidate (1-16:1, 2-16:1) [endoplasmic reticulum membrane] => phosphate [endoplasmic reticulum membrane] + diglyceride (1-16:1, 2-16:1) [endoplasmic reticulum membrane] | several | - | - | -
r_2521No1 | 5.21159e-05 prot_P22140 [cytoplasm] + diglyceride (1-16:1, 2-16:1) [endoplasmic reticulum membrane] + CDP-ethanolamine [endoplasmic reticulum membrane] => H+ [endoplasmic reticulum membrane] + CMP [endoplasmic reticulum membrane] + phosphatidylethanolamine (1-16:1, 2-16:1) [endoplasmic reticulum membrane] | several | - | - | -
phosphatidylethanolamine (1-16:1, 2-16:1) transport, ER membrane-lipid particle | phosphatidylethanolamine (1-16:1, 2-16:1) [endoplasmic reticulum membrane] => phosphatidylethanolamine (1-16:1, 2-16:1) [lipid particle] | several | - | - | -
phosphatidylethanolamine (1-16:1, 2-16:1) transport, ER membrane-lipid particle (reversible) | phosphatidylethanolamine (1-16:1, 2-16:1) [lipid particle] => phosphatidylethanolamine (1-16:1, 2-16:1) [endoplasmic reticulum membrane] | several | - | - | -
phosphatidylethanolamine (1-16:1, 2-16:1) transport, ER membrane-cell envelope | phosphatidylethanolamine (1-16:1, 2-16:1) [endoplasmic reticulum membrane] => phosphatidylethanolamine (1-16:1, 2-16:1) [cell envelope] | several | - | - | -
phosphatidylethanolamine (1-16:1, 2-16:1) transport, ER membrane-cell envelope (reversible) | phosphatidylethanolamine (1-16:1, 2-16:1) [cell envelope] => phosphatidylethanolamine (1-16:1, 2-16:1) [endoplasmic reticulum membrane] | several | - | - | -
phosphatidylethanolamine (1-16:1, 2-16:1) transport, mitochondrial membrane-ER membrane (reversible) | phosphatidylethanolamine (1-16:1, 2-16:1) [endoplasmic reticulum membrane] => phosphatidylethanolamine (1-16:1, 2-16:1) [mitochondrial membrane] | several | - | - | -
phosphatidylethanolamine (1-16:1, 2-16:1) transport, mitochondrial membrane-ER membrane | phosphatidylethanolamine (1-16:1, 2-16:1) [mitochondrial membrane] => phosphatidylethanolamine (1-16:1, 2-16:1) [endoplasmic reticulum membrane] | several | - | - | -
phosphatidylethanolamine (1-16:1, 2-16:1) transport, Golgi membrane-ER membrane (reversible) | phosphatidylethanolamine (1-16:1, 2-16:1) [endoplasmic reticulum membrane] => phosphatidylethanolamine (1-16:1, 2-16:1) [golgi membrane] | several | - | - | -
phosphatidylethanolamine (1-16:1, 2-16:1) transport, Golgi membrane-ER membrane | phosphatidylethanolamine (1-16:1, 2-16:1) [golgi membrane] => phosphatidylethanolamine (1-16:1, 2-16:1) [endoplasmic reticulum membrane] | several | - | - | -
phosphatidylethanolamine (1-16:1, 2-16:1) transport, vacuolar membrane-ER membrane (reversible) | phosphatidylethanolamine (1-16:1, 2-16:1) [endoplasmic reticulum membrane] => phosphatidylethanolamine (1-16:1, 2-16:1) [vacuolar membrane] | several | - | - | -
phosphatidylethanolamine (1-16:1, 2-16:1) transport, vacuolar membrane-ER membrane | phosphatidylethanolamine (1-16:1, 2-16:1) [vacuolar membrane] => phosphatidylethanolamine (1-16:1, 2-16:1) [endoplasmic reticulum membrane] | several | - | - | -
arm_r_2489 | S-adenosyl-L-methionine [endoplasmic reticulum membrane] + phosphatidylethanolamine (1-16:1, 2-16:1) [endoplasmic reticulum membrane] => pmet_r_2489 [cytoplasm] | several | - | - | -
r_2489No1 | pmet_r_2489 [cytoplasm] + 1.60565e-06 prot_P05374 [cytoplasm] => H+ [endoplasmic reticulum membrane] + S-adenosyl-L-homocysteine [endoplasmic reticulum membrane] + phosphatidyl-N-methylethanolamine (1-16:1, 2-16:1) [endoplasmic reticulum membrane] | several | - | - | -
r_2497No1 | 1.60565e-06 prot_P05375 [cytoplasm] + S-adenosyl-L-methionine [endoplasmic reticulum membrane] + phosphatidyl-N-methylethanolamine (1-16:1, 2-16:1) [endoplasmic reticulum membrane] => H+ [endoplasmic reticulum membrane] + S-adenosyl-L-homocysteine [endoplasmic reticulum membrane] + phosphatidyl-N,N-dimethylethanolamine (1-16:1, 2-16:1) [endoplasmic reticulum membrane] | several | - | - | -
r_2505No1 | 1.60565e-06 prot_P05375 [cytoplasm] + S-adenosyl-L-methionine [endoplasmic reticulum membrane] + phosphatidyl-N,N-dimethylethanolamine (1-16:1, 2-16:1) [endoplasmic reticulum membrane] => H+ [endoplasmic reticulum membrane] + S-adenosyl-L-homocysteine [endoplasmic reticulum membrane] + phosphatidylcholine (1-16:1, 2-16:1) [endoplasmic reticulum membrane] | several | - | - | -
phosphatidylcholine (1-16:1, 2-16:1) transport, ER membrane-lipid particle | phosphatidylcholine (1-16:1, 2-16:1) [endoplasmic reticulum membrane] => phosphatidylcholine (1-16:1, 2-16:1) [lipid particle] | several | - | - | -
phosphatidylcholine (1-16:1, 2-16:1) transport, ER membrane-lipid particle (reversible) | phosphatidylcholine (1-16:1, 2-16:1) [lipid particle] => phosphatidylcholine (1-16:1, 2-16:1) [endoplasmic reticulum membrane] | several | - | - | -
phosphatidylcholine (1-16:1, 2-16:1) transport, ER membrane-mitochondrial membrane | phosphatidylcholine (1-16:1, 2-16:1) [endoplasmic reticulum membrane] => phosphatidylcholine (1-16:1, 2-16:1) [mitochondrial membrane] | several | - | - | -
phosphatidylcholine (1-16:1, 2-16:1) transport, ER membrane-mitochondrial membrane (reversible) | phosphatidylcholine (1-16:1, 2-16:1) [mitochondrial membrane] => phosphatidylcholine (1-16:1, 2-16:1) [endoplasmic reticulum membrane] | several | - | - | -
phosphatidylcholine (1-16:1, 2-16:1) transport, ER membrane-cell envelope | phosphatidylcholine (1-16:1, 2-16:1) [endoplasmic reticulum membrane] => phosphatidylcholine (1-16:1, 2-16:1) [cell envelope] | several | - | - | -
phosphatidylcholine (1-16:1, 2-16:1) transport, ER membrane-cell envelope (reversible) | phosphatidylcholine (1-16:1, 2-16:1) [cell envelope] => phosphatidylcholine (1-16:1, 2-16:1) [endoplasmic reticulum membrane] | several | - | - | -
r_2949No1 | 2.01288e-05 prot_P40345 [cytoplasm] + diglyceride (1-16:0, 2-16:1) [endoplasmic reticulum membrane] + phosphatidylcholine (1-16:1, 2-16:1) [endoplasmic reticulum membrane] => triglyceride (1-16:0, 2-16:1, 3-16:1) [endoplasmic reticulum membrane] + 1-acylglycerophosphocholine (16:1) [endoplasmic reticulum membrane] | several | - | - | -
r_2887_REVNo1 | 2.01288e-05 prot_P40345 [cytoplasm] + triglyceride (1-16:0, 2-16:1, 3-16:1) [endoplasmic reticulum membrane] + 1-acylglycerophosphoethanolamine (18:1) [endoplasmic reticulum membrane] => diglyceride (1-16:0, 2-16:1) [endoplasmic reticulum membrane] + phosphatidylethanolamine (1-18:1, 2-16:1) [endoplasmic reticulum membrane] | several | - | - | -
r_2884No1 | 2.01288e-05 prot_P40345 [cytoplasm] + diglyceride (1-16:0, 2-16:1) [endoplasmic reticulum membrane] + phosphatidylethanolamine (1-16:0, 2-16:1) [endoplasmic reticulum membrane] => triglyceride (1-16:0, 2-16:1, 3-16:1) [endoplasmic reticulum membrane] + 1-acylglycerophosphoethanolamine (16:0) [endoplasmic reticulum membrane] | several | - | - | -
r_2948_REVNo1 | 2.01288e-05 prot_P40345 [cytoplasm] + triglyceride (1-16:0, 2-16:1, 3-16:1) [endoplasmic reticulum membrane] + 1-acylglycerophosphocholine (16:0) [endoplasmic reticulum membrane] => diglyceride (1-16:0, 2-16:1) [endoplasmic reticulum membrane] + phosphatidylcholine (1-16:0, 2-16:1) [endoplasmic reticulum membrane] | several | - | - | -
r_2885No1 | 2.01288e-05 prot_P40345 [cytoplasm] + diglyceride (1-16:0, 2-16:1) [endoplasmic reticulum membrane] + phosphatidylethanolamine (1-16:1, 2-16:1) [endoplasmic reticulum membrane] => triglyceride (1-16:0, 2-16:1, 3-16:1) [endoplasmic reticulum membrane] + 1-acylglycerophosphoethanolamine (16:1) [endoplasmic reticulum membrane] | several | - | - | -
r_2949_REVNo1 | 2.01288e-05 prot_P40345 [cytoplasm] + triglyceride (1-16:0, 2-16:1, 3-16:1) [endoplasmic reticulum membrane] + 1-acylglycerophosphocholine (16:1) [endoplasmic reticulum membrane] => diglyceride (1-16:0, 2-16:1) [endoplasmic reticulum membrane] + phosphatidylcholine (1-16:1, 2-16:1) [endoplasmic reticulum membrane] | several | - | - | -
r_2886No1 | 2.01288e-05 prot_P40345 [cytoplasm] + diglyceride (1-16:0, 2-16:1) [endoplasmic reticulum membrane] + phosphatidylethanolamine (1-18:0, 2-16:1) [endoplasmic reticulum membrane] => triglyceride (1-16:0, 2-16:1, 3-16:1) [endoplasmic reticulum membrane] + 1-acylglycerophosphoethanolamine (18:0) [endoplasmic reticulum membrane] | several | - | - | -
r_2950_REVNo1 | 2.01288e-05 prot_P40345 [cytoplasm] + triglyceride (1-16:0, 2-16:1, 3-16:1) [endoplasmic reticulum membrane] + 1-acylglycerophosphocholine (18:0) [endoplasmic reticulum membrane] => diglyceride (1-16:0, 2-16:1) [endoplasmic reticulum membrane] + phosphatidylcholine (1-18:0, 2-16:1) [endoplasmic reticulum membrane] | several | - | - | -
r_2887No1 | 2.01288e-05 prot_P40345 [cytoplasm] + diglyceride (1-16:0, 2-16:1) [endoplasmic reticulum membrane] + phosphatidylethanolamine (1-18:1, 2-16:1) [endoplasmic reticulum membrane] => triglyceride (1-16:0, 2-16:1, 3-16:1) [endoplasmic reticulum membrane] + 1-acylglycerophosphoethanolamine (18:1) [endoplasmic reticulum membrane] | several | - | - | -
r_2951_REVNo1 | 2.01288e-05 prot_P40345 [cytoplasm] + triglyceride (1-16:0, 2-16:1, 3-16:1) [endoplasmic reticulum membrane] + 1-acylglycerophosphocholine (18:1) [endoplasmic reticulum membrane] => diglyceride (1-16:0, 2-16:1) [endoplasmic reticulum membrane] + phosphatidylcholine (1-18:1, 2-16:1) [endoplasmic reticulum membrane] | several | - | - | -
r_2888No1 | 2.01288e-05 prot_P40345 [cytoplasm] + diglyceride (1-16:0, 2-16:1) [endoplasmic reticulum membrane] + phosphatidylethanolamine (1-16:0, 2-18:1) [endoplasmic reticulum membrane] => triglyceride (1-16:0, 2-16:1, 3-18:1) [endoplasmic reticulum membrane] + 1-acylglycerophosphoethanolamine (16:0) [endoplasmic reticulum membrane] | several | - | - | -
r_2889_REVNo1 | 2.01288e-05 prot_P40345 [cytoplasm] + triglyceride (1-16:0, 2-16:1, 3-18:1) [endoplasmic reticulum membrane] + 1-acylglycerophosphoethanolamine (16:1) [endoplasmic reticulum membrane] => diglyceride (1-16:0, 2-16:1) [endoplasmic reticulum membrane] + phosphatidylethanolamine (1-16:1, 2-18:1) [endoplasmic reticulum membrane] | several | - | - | -
r_2889No1 | 2.01288e-05 prot_P40345 [cytoplasm] + diglyceride (1-16:0, 2-16:1) [endoplasmic reticulum membrane] + phosphatidylethanolamine (1-16:1, 2-18:1) [endoplasmic reticulum membrane] => triglyceride (1-16:0, 2-16:1, 3-18:1) [endoplasmic reticulum membrane] + 1-acylglycerophosphoethanolamine (16:1) [endoplasmic reticulum membrane] | several | - | - | -
r_2890_REVNo1 | 2.01288e-05 prot_P40345 [cytoplasm] + triglyceride (1-16:0, 2-16:1, 3-18:1) [endoplasmic reticulum membrane] + 1-acylglycerophosphoethanolamine (18:0) [endoplasmic reticulum membrane] => diglyceride (1-16:0, 2-16:1) [endoplasmic reticulum membrane] + phosphatidylethanolamine (1-18:0, 2-18:1) [endoplasmic reticulum membrane] | several | - | - | -
r_2890No1 | 2.01288e-05 prot_P40345 [cytoplasm] + diglyceride (1-16:0, 2-16:1) [endoplasmic reticulum membrane] + phosphatidylethanolamine (1-18:0, 2-18:1) [endoplasmic reticulum membrane] => triglyceride (1-16:0, 2-16:1, 3-18:1) [endoplasmic reticulum membrane] + 1-acylglycerophosphoethanolamine (18:0) [endoplasmic reticulum membrane] | several | - | - | -
r_2891_REVNo1 | 2.01288e-05 prot_P40345 [cytoplasm] + triglyceride (1-16:0, 2-16:1, 3-18:1) [endoplasmic reticulum membrane] + 1-acylglycerophosphoethanolamine (18:1) [endoplasmic reticulum membrane] => diglyceride (1-16:0, 2-16:1) [endoplasmic reticulum membrane] + phosphatidylethanolamine (1-18:1, 2-18:1) [endoplasmic reticulum membrane] | several | - | - | -
r_2891No1 | 2.01288e-05 prot_P40345 [cytoplasm] + diglyceride (1-16:0, 2-16:1) [endoplasmic reticulum membrane] + phosphatidylethanolamine (1-18:1, 2-18:1) [endoplasmic reticulum membrane] => triglyceride (1-16:0, 2-16:1, 3-18:1) [endoplasmic reticulum membrane] + 1-acylglycerophosphoethanolamine (18:1) [endoplasmic reticulum membrane] | several | - | - | -
r_2952_REVNo1 | 2.01288e-05 prot_P40345 [cytoplasm] + triglyceride (1-16:0, 2-16:1, 3-18:1) [endoplasmic reticulum membrane] + 1-acylglycerophosphocholine (16:0) [endoplasmic reticulum membrane] => diglyceride (1-16:0, 2-16:1) [endoplasmic reticulum membrane] + phosphatidylcholine (1-16:0, 2-18:1) [endoplasmic reticulum membrane] | several | - | - | -
r_2950No1 | 2.01288e-05 prot_P40345 [cytoplasm] + diglyceride (1-16:0, 2-16:1) [endoplasmic reticulum membrane] + phosphatidylcholine (1-18:0, 2-16:1) [endoplasmic reticulum membrane] => triglyceride (1-16:0, 2-16:1, 3-16:1) [endoplasmic reticulum membrane] + 1-acylglycerophosphocholine (18:0) [endoplasmic reticulum membrane] | several | - | - | -
1-acylglycerophosphocholine (18:0) transport, ER membrane-lipid particle | 1-acylglycerophosphocholine (18:0) [endoplasmic reticulum membrane] => 1-acylglycerophosphocholine (18:0) [lipid particle] | several | - | - | -
1-acylglycerophosphocholine (18:0) transport, ER membrane-lipid particle (reversible) | 1-acylglycerophosphocholine (18:0) [lipid particle] => 1-acylglycerophosphocholine (18:0) [endoplasmic reticulum membrane] | several | - | - | -
r_3032No1 | 0.000155792 prot_Q04958 [cytoplasm] + H2O [endoplasmic reticulum membrane] + 1-acylglycerophosphocholine (18:0) [endoplasmic reticulum membrane] => H+ [endoplasmic reticulum membrane] + stearate [endoplasmic reticulum membrane] + sn-glycero-3-phosphocholine [endoplasmic reticulum membrane] | several | - | - | -
arm_r_2198 | CoA [endoplasmic reticulum membrane] + ATP [endoplasmic reticulum membrane] + stearate [endoplasmic reticulum membrane] => pmet_r_2198 [cytoplasm] | several | - | - | -
r_2198No1 | pmet_r_2198 [cytoplasm] + 0.00957854 prot_P47912 [cytoplasm] => stearoyl-CoA [endoplasmic reticulum membrane] + AMP [endoplasmic reticulum membrane] + diphosphate [endoplasmic reticulum membrane] | several | - | - | -
r_2183No1 | 0.000793651 prot_P21147 [cytoplasm] + H+ [endoplasmic reticulum membrane] + stearoyl-CoA [endoplasmic reticulum membrane] + oxygen [endoplasmic reticulum membrane] + NADH [endoplasmic reticulum membrane] => 2 H2O [endoplasmic reticulum membrane] + NAD [endoplasmic reticulum membrane] + oleoyl-CoA [endoplasmic reticulum membrane] | several | - | - | -
r_2315No1 | 2.01288e-05 prot_P36148 [cytoplasm] + oleoyl-CoA [endoplasmic reticulum membrane] + dihydroxyacetone phosphate [endoplasmic reticulum membrane] => CoA [endoplasmic reticulum membrane] + acylglycerone phosphate (18:1) [endoplasmic reticulum membrane] | several | - | - | -
r_2327No1 | 2.77778e-06 prot_P40471 [cytoplasm] + H+ [endoplasmic reticulum membrane] + NADPH [endoplasmic reticulum membrane] + acylglycerone phosphate (18:1) [endoplasmic reticulum membrane] => NADP(+) [endoplasmic reticulum membrane] + 1-acyl-sn-glycerol 3-phosphate (18:1) [endoplasmic reticulum membrane] | several | - | - | -
arm_r_2339 | oleoyl-CoA [endoplasmic reticulum membrane] + 1-acyl-sn-glycerol 3-phosphate (18:1) [endoplasmic reticulum membrane] => pmet_r_2339 [cytoplasm] | several | - | - | -
r_2339No1 | pmet_r_2339 [cytoplasm] + 2.01288e-05 prot_P33333 [cytoplasm] => CoA [endoplasmic reticulum membrane] + phosphatidate (1-18:1, 2-18:1) [endoplasmic reticulum membrane] | several | - | - | -
phosphatidate (1-18:1, 2-18:1) transport, ER membrane-Golgi membrane | phosphatidate (1-18:1, 2-18:1) [endoplasmic reticulum membrane] => phosphatidate (1-18:1, 2-18:1) [golgi membrane] | several | - | - | -
phosphatidate (1-18:1, 2-18:1) transport, ER membrane-Golgi membrane (reversible) | phosphatidate (1-18:1, 2-18:1) [golgi membrane] => phosphatidate (1-18:1, 2-18:1) [endoplasmic reticulum membrane] | several | - | - | -
phosphatidate (1-18:1, 2-18:1) transport, ER membrane-vacuolar membrane | phosphatidate (1-18:1, 2-18:1) [endoplasmic reticulum membrane] => phosphatidate (1-18:1, 2-18:1) [vacuolar membrane] | several | - | - | -
phosphatidate (1-18:1, 2-18:1) transport, ER membrane-vacuolar membrane (reversible) | phosphatidate (1-18:1, 2-18:1) [vacuolar membrane] => phosphatidate (1-18:1, 2-18:1) [endoplasmic reticulum membrane] | several | - | - | -
phosphatidate (1-18:1, 2-18:1) transport, lipid particle-ER membrane (reversible) | phosphatidate (1-18:1, 2-18:1) [endoplasmic reticulum membrane] => phosphatidate (1-18:1, 2-18:1) [lipid particle] | several | - | - | -
phosphatidate (1-18:1, 2-18:1) transport, lipid particle-ER membrane | phosphatidate (1-18:1, 2-18:1) [lipid particle] => phosphatidate (1-18:1, 2-18:1) [endoplasmic reticulum membrane] | several | - | - | -
phosphatidate (1-18:1, 2-18:1) transport, cell envelope-ER membrane (reversible) | phosphatidate (1-18:1, 2-18:1) [endoplasmic reticulum membrane] => phosphatidate (1-18:1, 2-18:1) [cell envelope] | several | - | - | -
phosphatidate (1-18:1, 2-18:1) transport, cell envelope-ER membrane | phosphatidate (1-18:1, 2-18:1) [cell envelope] => phosphatidate (1-18:1, 2-18:1) [endoplasmic reticulum membrane] | several | - | - | -
r_2351No1 | 3.33467e-07 prot_P32567 [cytoplasm] + H2O [endoplasmic reticulum membrane] + phosphatidate (1-18:1, 2-18:1) [endoplasmic reticulum membrane] => phosphate [endoplasmic reticulum membrane] + diglyceride (1-18:1, 2-18:1) [endoplasmic reticulum membrane] | several | - | - | -
diglyceride (1-18:1, 2-18:1) transport, ER membrane-Golgi membrane | diglyceride (1-18:1, 2-18:1) [endoplasmic reticulum membrane] => diglyceride (1-18:1, 2-18:1) [golgi membrane] | several | - | - | -
diglyceride (1-18:1, 2-18:1) transport, ER membrane-Golgi membrane (reversible) | diglyceride (1-18:1, 2-18:1) [golgi membrane] => diglyceride (1-18:1, 2-18:1) [endoplasmic reticulum membrane] | several | - | - | -
diglyceride (1-18:1, 2-18:1) transport, cytoplasm-ER membrane (reversible) | diglyceride (1-18:1, 2-18:1) [endoplasmic reticulum membrane] => diglyceride (1-18:1, 2-18:1) [cytoplasm] | several | - | - | -
diglyceride (1-18:1, 2-18:1) transport, cytoplasm-ER membrane | diglyceride (1-18:1, 2-18:1) [cytoplasm] => diglyceride (1-18:1, 2-18:1) [endoplasmic reticulum membrane] | several | - | - | -
arm_r_2375 | palmitoyl-CoA [endoplasmic reticulum membrane] + diglyceride (1-18:1, 2-18:1) [endoplasmic reticulum membrane] => pmet_r_2375 [cytoplasm] | several | - | - | -
r_2375No1 | pmet_r_2375 [cytoplasm] + 0.000241546 prot_P25628 [cytoplasm] => CoA [endoplasmic reticulum membrane] + triglyceride (1-18:1, 2-18:1, 3-16:0) [endoplasmic reticulum membrane] | several | - | - | -
TAG (1-18:1, 2-18:1, 3-16:0) transport, ER membrane-lipid particle | triglyceride (1-18:1, 2-18:1, 3-16:0) [endoplasmic reticulum membrane] => triglyceride (1-18:1, 2-18:1, 3-16:0) [lipid particle] | several | - | - | -
TAG (1-18:1, 2-18:1, 3-16:0) transport, ER membrane-lipid particle (reversible) | triglyceride (1-18:1, 2-18:1, 3-16:0) [lipid particle] => triglyceride (1-18:1, 2-18:1, 3-16:0) [endoplasmic reticulum membrane] | several | - | - | -
arm_r_3292 | triglyceride (1-18:1, 2-18:1, 3-16:0) [lipid particle] + H2O [lipid particle] => pmet_r_3292 [cytoplasm] | several | - | - | -
r_3292No1 | pmet_r_3292 [cytoplasm] + 5.17277e-08 prot_P38139 [cytoplasm] => H+ [lipid particle] + palmitate [lipid particle] + diglyceride (1-18:1, 2-18:1) [lipid particle] | several | - | - | -
diglyceride (1-18:1, 2-18:1) transport, cytoplasm-lipid particle (reversible) | diglyceride (1-18:1, 2-18:1) [lipid particle] => diglyceride (1-18:1, 2-18:1) [cytoplasm] | several | - | - | -
diglyceride (1-18:1, 2-18:1) transport, cytoplasm-lipid particle | diglyceride (1-18:1, 2-18:1) [cytoplasm] => diglyceride (1-18:1, 2-18:1) [lipid particle] | several | - | - | -
r_2407No1 | 0.000241546 prot_Q08650 [cytoplasm] + palmitoyl-CoA [lipid particle] + diglyceride (1-18:1, 2-18:1) [lipid particle] => CoA [lipid particle] + triglyceride (1-18:1, 2-18:1, 3-16:0) [lipid particle] | several | - | - | -
r_2415No1 | 2.01288e-05 prot_Q08650 [cytoplasm] + palmitoleoyl-CoA [lipid particle] + diglyceride (1-18:1, 2-18:1) [lipid particle] => CoA [lipid particle] + triglyceride (1-18:1, 2-18:1, 3-16:1) [lipid particle] | several | - | - | -
TAG (1-18:1, 2-18:1, 3-16:1) transport, ER membrane-lipid particle (reversible) | triglyceride (1-18:1, 2-18:1, 3-16:1) [lipid particle] => triglyceride (1-18:1, 2-18:1, 3-16:1) [endoplasmic reticulum membrane] | several | - | - | -
TAG (1-18:1, 2-18:1, 3-16:1) transport, ER membrane-lipid particle | triglyceride (1-18:1, 2-18:1, 3-16:1) [endoplasmic reticulum membrane] => triglyceride (1-18:1, 2-18:1, 3-16:1) [lipid particle] | several | - | - | -
arm_r_3293 | triglyceride (1-18:1, 2-18:1, 3-16:1) [lipid particle] + H2O [lipid particle] => pmet_r_3293 [cytoplasm] | several | - | - | -
r_3293No1 | pmet_r_3293 [cytoplasm] + 5.17277e-08 prot_P38139 [cytoplasm] => H+ [lipid particle] + palmitoleate [lipid particle] + diglyceride (1-18:1, 2-18:1) [lipid particle] | several | - | - | -
r_2423No1 | 0.00334672 prot_Q08650 [cytoplasm] + stearoyl-CoA [lipid particle] + diglyceride (1-18:1, 2-18:1) [lipid particle] => CoA [lipid particle] + triglyceride (1-18:1, 2-18:1, 3-18:0) [lipid particle] | several | - | - | -
TAG (1-18:1, 2-18:1, 3-18:0) transport, ER membrane-lipid particle (reversible) | triglyceride (1-18:1, 2-18:1, 3-18:0) [lipid particle] => triglyceride (1-18:1, 2-18:1, 3-18:0) [endoplasmic reticulum membrane] | several | - | - | -
TAG (1-18:1, 2-18:1, 3-18:0) transport, ER membrane-lipid particle | triglyceride (1-18:1, 2-18:1, 3-18:0) [endoplasmic reticulum membrane] => triglyceride (1-18:1, 2-18:1, 3-18:0) [lipid particle] | several | - | - | -
arm_r_3294 | triglyceride (1-18:1, 2-18:1, 3-18:0) [lipid particle] + H2O [lipid particle] => pmet_r_3294 [cytoplasm] | several | - | - | -
r_3294No1 | pmet_r_3294 [cytoplasm] + 5.17277e-08 prot_P38139 [cytoplasm] => H+ [lipid particle] + stearate [lipid particle] + diglyceride (1-18:1, 2-18:1) [lipid particle] | several | - | - | -
r_2431No1 | 2.01288e-05 prot_Q08650 [cytoplasm] + oleoyl-CoA [lipid particle] + diglyceride (1-18:1, 2-18:1) [lipid particle] => CoA [lipid particle] + triglyceride (1-18:1, 2-18:1, 3-18:1) [lipid particle] | several | - | - | -
TAG (1-18:1, 2-18:1, 3-18:1) transport, ER membrane-lipid particle (reversible) | triglyceride (1-18:1, 2-18:1, 3-18:1) [lipid particle] => triglyceride (1-18:1, 2-18:1, 3-18:1) [endoplasmic reticulum membrane] | several | - | - | -
TAG (1-18:1, 2-18:1, 3-18:1) transport, ER membrane-lipid particle | triglyceride (1-18:1, 2-18:1, 3-18:1) [endoplasmic reticulum membrane] => triglyceride (1-18:1, 2-18:1, 3-18:1) [lipid particle] | several | - | - | -
arm_r_3295 | triglyceride (1-18:1, 2-18:1, 3-18:1) [lipid particle] + H2O [lipid particle] => pmet_r_3295 [cytoplasm] | several | - | - | -
r_3295No1 | pmet_r_3295 [cytoplasm] + 5.17277e-08 prot_P38139 [cytoplasm] => H+ [lipid particle] + oleate [lipid particle] + diglyceride (1-18:1, 2-18:1) [lipid particle] | several | - | - | -
r_3303No1 | 5.17277e-08 prot_P40308 [cytoplasm] + diglyceride (1-18:1, 2-18:1) [lipid particle] + H2O [lipid particle] => H+ [lipid particle] + oleate [lipid particle] + 1-monoglyceride (18:1) [lipid particle] | several | - | - | -
r_3295No2 | pmet_r_3295 [cytoplasm] + 5.17277e-08 prot_P36165 [cytoplasm] => H+ [lipid particle] + oleate [lipid particle] + diglyceride (1-18:1, 2-18:1) [lipid particle] | several | - | - | -